515621.3 (emmamglass/PATHGENN): Selenocompound metabolism
Organism: Clostridium botulinum Ba4 str. 657
9 reactions and 27 genes.
The model file names no subsystems; reactions are grouped by the subsystem or pathway that their identifiers have in BiGG, VMH, KEGG or MetaCyc, so a group may be only a fragment of its pathway.
Identifiers like asoc:CB4_03538 are KEGG genes, often of other species, which seem to stand in for this genome's matching genes.

reaction | equation | compartment | EC | gene rule | PMID
Hydrogen selenide:NADP+ oxidoreductase | Selenite + 3 NADPH + 4 H+ ⇌ Selenide + 3 H2O + 3 NADP | cytosol | 1.8.1.-, 1.8.1.9 | asoc:CB4_03538 or cbi:CLJ_B3741 or psim:KR76_26690 or bprs:CK3_07190 or cbi:CLJ_B1302 or csm:CSUB8521_1088 or cbi:CLJ_B1297 or chy:CHY_0560 | -
Selenide,Water Dikinase | H2O + ATP + Selenide ⇌ Phosphate + AMP + H+ + Selenophosphate | cytosol | 2.7.9.3 | cbh:CLC_2874 | -
Selenocysteine synthase | Selenophosphate + L-Seryl-tRNA(Sec) ⇌ L-Selenocysteinyl-tRNA(Sec) + Phosphate + 2 H+ | cytosol | 2.9.1.1 | cbi:CLJ_B3233 | -
methaneselenol:NADP+ oxidoreductase | Methylselenic acid + 2 NADPH + 3 H+ ⇌ Methaneselenol + 2 H2O + 2 NADP | cytosol | 1.8.1.9 | asoc:CB4_03538 or cbi:CLJ_B3741 or psim:KR76_26690 or bprs:CK3_07190 or cbi:CLJ_B1302 or csm:CSUB8521_1088 or cbi:CLJ_B1297 or chy:CHY_0560 | -
Selenomethionine methanethiol-lyase (deaminating) | Selenomethionine + H2O ⇌ Methaneselenol + NH3 + 2-Oxobutyrate | cytosol | 4.4.1.1, 4.4.1.11 | cbi:CLJ_B0032 | -
ATP:selenate adenylyltransferase | Selenate + ATP ⇌ PPi + Adenylylselenate | cytosol | 2.7.7.4 | bacq:DOE78_18915 or pmob:HG718_01310 or ctyk:CTK_C12920 or rhz:RHPLAN_51790 or nmv:NITMOv2_0338 or bsym:CIT39_26695 or ahu:A6A40_03165 or brk:CWS35_01960 or nio:NITINOP_1277 | -
O-phosphorylhomoserine phosphate-lyase (adding selenocysteine) | O-Phosphorylhomoserine + Selenocysteine ⇌ Phosphate + Selenocystathionine | cytosol | 2.5.1.48 | pbj:VN24_07060 | -
Selenocystathionine L-homocysteine-lyase (deaminating) | Selenocystathionine + H2O ⇌ NH3 + Pyruvate + Selenohomocysteine | cytosol | 4.4.1.8 | cbi:CLJ_B2169 or cbi:CLJ_B1515 or cbi:CLJ_B0792 | -
5-methyltetrahydropteroyltri-L-glutamate:L-selenohomocysteine Se-methyltransferase | 5-Methyltetrahydropteroyltri-L-glutamate + Selenohomocysteine ⇌ Tetrahydropteroyltri-L-glutamate + Selenomethionine | cytosol | 2.1.1.13, 2.1.1.14 | daa:AKL17_2636 or eel:EUBELI_01383 or cbi:CLJ_B1734 | -

Genes: daa:AKL17_2636, eel:EUBELI_01383, cbi:CLJ_B1734, cbi:CLJ_B2169, cbi:CLJ_B1515, cbi:CLJ_B0792, cbi:CLJ_B3233, asoc:CB4_03538, cbi:CLJ_B3741, psim:KR76_26690, bprs:CK3_07190, cbi:CLJ_B1302, csm:CSUB8521_1088, cbi:CLJ_B1297, chy:CHY_0560, bacq:DOE78_18915, pmob:HG718_01310, ctyk:CTK_C12920, rhz:RHPLAN_51790, nmv:NITMOv2_0338, bsym:CIT39_26695, ahu:A6A40_03165, brk:CWS35_01960, nio:NITINOP_1277, cbi:CLJ_B0032, pbj:VN24_07060, cbh:CLC_2874